One subsystem of Saccharomyces cerevisiae S288c (matthiaskoenig/cy3sbml), a genome-scale metabolic model of Saccharomyces cerevisiae S288C: 17 reactions and 25 genes.
The model file names no subsystems; reactions are grouped by the subsystem or pathway that their identifiers have in BiGG, VMH, KEGG or MetaCyc, so a group may be only a fragment of its pathway.

1. R - aconitase, EC 4.2.1.3
   Citrate <-> Isocitrate  (cytosol)
   Genes: ACO1

2. isocitrate dehydrogenase (NADP), EC 1.1.1.42
   NADP+ + Isocitrate -> CO2 + NADPH + 2-Oxoglutarate  (cytosol)
   Genes: IDP2

3. R citrate - synthase, EC 2.3.3.1, 2.3.3.16, 2.3.3.3
   H2O + Acetyl-CoA + Oxaloacetate -> H+ + CoA + Citrate  (peroxisome/glyoxysome)
   Genes: CIT2

4. fumarase, EC 4.2.1.2
   H2O + Fumarate <-> L-Malate  (cytosol)
   Genes: FUM1

5. malate dehydrogenase, EC 1.1.1.299, 1.1.1.37
   L-Malate + NAD+ <-> H+ + Oxaloacetate + NADH  (cytosol)
   Genes: MDH2

6. R Isocitrate - dehydrogenase-NADP, EC 1.1.1.42
   Isocitrate + NADP+ -> 2-Oxoglutarate + CO2 + NADPH  (peroxisome/glyoxysome)
   Genes: IDP3

7. R succinate - dehydrogenase, EC 1.3.5.1
   FAD + Succinate <-> FADH2 + Fumarate  (mitochondria)
   Genes: (SHH3 and SDH4 and SDH2 and SDH1) or (SDH2 and SDH3 and SDH4 and SDH9 [YJL045W]) or (SDH2 and SDH3 and SDH4 and SDH1) or (SDH2 and SHH4 and SDH3 and SDH1)

8. R - fumarase-mitochondrial, EC 4.2.1.2
   H2O + Fumarate <-> L-Malate  (mitochondria)
   Genes: FUM1

9. R malate - dehydrogenase-mitochondrial, EC 1.1.1.299, 1.1.1.37
   NAD+ + L-Malate <-> Oxaloacetate + NADH + H+  (mitochondria)
   Genes: MDH1

10. R citrate - synthase, EC 2.3.3.1, 2.3.3.16, 2.3.3.3
   Oxaloacetate + H2O + Acetyl-CoA -> CoA + Citrate + H+  (mitochondria)
   Genes: CIT1 or CIT3

11. R Aconitate - hydratase, EC 4.2.1.3
   Citrate <-> Isocitrate  (mitochondria)
   Genes: ACO1 or ACO2

12. R Isocitrate - dehydrogenase-NAD, EC 1.1.1.286, 1.1.1.41
   NAD+ + Isocitrate -> NADH + 2-Oxoglutarate + CO2  (mitochondria)
   Genes: IDH2 and IDH1

13. R oxoglutarate - dehydrogenase-lipoamide, EC 1.2.4.2
   2-Oxoglutarate + H+ + M Lipoamide - <-> M S Succinyldihydrolipoamide - + CO2  (mitochondria)
   Genes: LPD1 and KGD1 and KGD2

14. R oxoglutarate dehydrogenase-dihydrolipoamide S - succinyltransferase, EC 2.3.1.61
   CoA + M S Succinyldihydrolipoamide - -> Succinyl-CoA + M Dihydrolipoamide -  (mitochondria)
   Genes: LPD1 and KGD1 and KGD2

15. R Succinate-CoA ligase-ADP - forming, EC 6.2.1.5
   CoA + ATP + Succinate <-> Succinyl-CoA + ADP + Phosphate  (mitochondria)
   Genes: LSC1 and LSC2

16. R Isocitrate - dehydrogenase-NADP, EC 1.1.1.42
   Isocitrate + NADP+ -> NADPH + 2-Oxoglutarate + CO2  (mitochondria)
   Genes: IDP1

17. R succinate dehydrogenase-ubiquinone 6- - mitochondrial, EC 1.3.5.1
   Succinate + M Ubiquinone 6 - <-> M Ubiquinol 6 - + Fumarate  (mitochondria)
   Genes: (SHH3 and SDH4 and SDH2 and SDH1) or (SDH2 and SDH3 and SDH4 and SDH9 [YJL045W]) or (SDH2 and SDH3 and SDH4 and SDH1) or (SDH2 and SHH4 and SDH3 and SDH1)

Genes: ACO1, ACO2, LPD1, KGD1, KGD2, CIT1, CIT3, CIT2, FUM1, IDH2, IDH1, IDP2, IDP1, IDP3, MDH2, MDH1, SHH3, SDH4, SDH2, SDH1, SDH3, SDH9, SHH4, LSC1, LSC2

Subsystem: Citric Acid Cycle